Biosynthesis of various antibiotics - Burkholderia thailandensis 2002721723
KEGG pathway btq00998
Organism: Burkholderia thailandensis 2002721723 (Prokaryotes > Bacteria > Betaproteobacteria > Burkholderia)
Projected from a reference pathway through KEGG orthologs, so not all of it need apply to this organism.
Class: Metabolism > Biosynthesis of other secondary metabolites

[Reactions]
  Anthraniloyl-CoA => 2-Methylquinolin-4-ol. Anthraniloyl-CoA + 2 Malonyl-CoA <=> 2-Methylquinolin-4-ol + 3 CO2 + 3 CoA (R12049, EC 2.3.1.-). Catalysed by acyl carrier protein: acpP (BTQ_2201), BTQ_4133.
  Phosphoenolpyruvate <=> 3-Phosphonopyruvate (R00661, EC 5.4.2.9). Catalysed by phosphoenolpyruvate phosphomutase: aepX (BTQ_5190).
  3-Phosphonopyruvate => Phosphonoacetaldehyde. 3-Phosphonopyruvate <=> Phosphonoacetaldehyde + CO2 (R04053, EC 4.1.1.82). Catalysed by phosphonopyruvate decarboxylase: aepY (BTQ_5191).
